AGORA2 Streptococcus agalactiae FSL S3 277: Vitamin B2 metabolism
Organism: Streptococcus agalactiae FSL S3 277
13 reactions and 15 genes.

- D-ribulose 5-phosphate(2-) => 3,4-dihydroxy-2-butanone 4-phosphate + Formate + proton in the cytosol. 3,4-Dihydroxy-2-butanone-4-phosphate synthase (EC 4.1.99.12), encoded by 1154781.3.1948_6.peg.
- 4-(1-D-Ribitylamino)-5-aminouracil + 3,4-dihydroxy-2-butanone 4-phosphate => 6,7-Dimethyl-8-(1-D-ribityl)lumazine + 2 Water + hydrogenphosphate in the cytosol. riboflavin synthase (EC 2.5.1.9), encoded by 1154781.3.1947_8.peg.
- 2 6,7-Dimethyl-8-(1-D-ribityl)lumazine => 4-(1-D-Ribitylamino)-5-aminouracil + Riboflavin in the cytosol. riboflavin synthase (EC 2.5.1.9), encoded by 1154781.3.1949_10.peg.
- ATP + Riboflavin => ADP + FMN + proton in the cytosol. Riboflavin Kinase (EC 2.7.1.26), encoded by 1154781.3.1324_17_19.peg.
- ATP + FMN + proton => Flavin adenine dinucleotide oxidized + Diphosphate in the cytosol. FMN Adenylyltransferase (EC 2.7.7.2), encoded by 1154781.3.1324_17_19.peg.
- FMN + proton + Nicotinamide adenine dinucleotide - reduced => Reduced FMN + Nicotinamide adenine dinucleotide in the cytosol. FMN reductase (EC 1.5.1.29), encoded by WP_000673638.1 or QOR44_RS05405 [WP_000766628.1].
- 2,5-Diamino-6-(ribosylamino)-4-(3H)-pyrimidinone 5-phosphate + Water + proton => 5-Amino-6-(5-phosphoribosylamino)uracil + Ammonium in the cytosol. diaminohydroxyphosphoribosylaminopryrimidine deaminase (25drapp) (EC 3.5.4.26), encoded by 1154781.3.1950_2_5.peg.
- 5-Amino-6-(5-phosphoribosylamino)uracil + proton + Nicotinamide adenine dinucleotide phosphate - reduced => 5-Amino-6-(5-phosphoribitylamino)uracil + Nicotinamide adenine dinucleotide phosphate in the cytosol. 5-amino-6-(5-phosphoribosylamino)uracil reductase (EC 1.1.1.193), encoded by 1154781.3.1950_2_5.peg.
- 5-Amino-6-(5-phosphoribitylamino)uracil + Water => 4-(1-D-Ribitylamino)-5-aminouracil + hydrogenphosphate in the cytosol. pyrimidine phosphatase (EC 3.1.3.-), no gene assigned.
- GTP + 3 Water => 2,5-Diamino-6-hydroxy-4-(5-phosphoribosylamino)-pyrimidine + Formate + 2 proton + Diphosphate in the cytosol. GTP cyclohydrolase II (EC 3.5.4.25), encoded by 1154781.3.1948_6.peg.
- 2,5-Diamino-6-hydroxy-4-(5-phosphoribosylamino)-pyrimidine + Water + proton => 5-Amino-6-(5-phosphoribosylamino)uracil + Ammonium in the cytosol. diaminohydroxyphosphoribosylaminopyrimidine deaminase (EC 3.5.4.26), encoded by SAG0021_RS114035 and SAG0021_RS114035.
- ATP + GTP => AMP + Guanosine 3-diphosphate 5-triphosphate + proton in the cytosol. GTP diphosphokinase (EC 2.7.6.5), encoded by SAG0021_RS120350 or (QOR44_RS09180 [WP_000237872.1] or WP_000061346.1 or SAG0021_RS119610 or WP_000449641.1 or SAG0021_RS118515).
- Water + NMN => hydrogenphosphate + N-Ribosylnicotinamide in the cytosol. 5-Nucleotidase (dTMP) (EC 3.1.3.35, 3.1.3.5, 3.1.3.89), encoded by SAG0021_RS118535.

Genes: 1154781.3.1950_2_5.peg, 1154781.3.1948_6.peg, SAG0021_RS114035, 1154781.3.1324_17_19.peg, WP_000673638.1, QOR44_RS05405, SAG0021_RS120350, QOR44_RS09180, WP_000061346.1, SAG0021_RS119610, WP_000449641.1, SAG0021_RS118515, SAG0021_RS118535, 1154781.3.1947_8.peg, 1154781.3.1949_10.peg